Glutathione metabolism in Nocardia niigatensis NBRC 100131
Subsystem of 1206733.4 (emmamglass/ProbioticsAndWomensHealth), a genome-scale metabolic model of Nocardia niigatensis NBRC 100131. It holds 14 reactions and 14 genes.
The model file names no subsystems; reactions are grouped by the subsystem or pathway that their identifiers have in BiGG, VMH, KEGG or MetaCyc, so a group may be only a fragment of its pathway.
Gene identifiers with a prefix, such as amd:AMED_0106, appear to be sequence matches in KEGG and can belong to other species.

1. (5-Glutamyl)-peptide:amino-acid 5-glutamyltransferase (rxn11997_c), EC 2.3.2.2
   R-S-Glutathione + H2O <-> R-S-Cysteinylglycine + L-Glutamate  (cytosol)
   Genes: amd:AMED_0106 or nsr:NS506_04142

2. Glutathione Gamma-Glutamylaminopeptidase (rxn33431_c), EC 2.3.2.2, 3.4.19.13
   H2O + GSH <-> L-Glutamate + Cys-Gly  (cytosol)
   Genes: amd:AMED_0106 or nsr:NS506_04142

3. Gamma-Glutamylcysteine Synthetase (rxn27893_c), EC 6.3.2.2
   ATP + L-Glutamate + L-Cysteine -> gamma-Glutamylcysteine + ADP + Phosphate + H+  (cytosol)
   Genes: pfla:Pflav_054300 or req:REQ_04660

4. (5-L-Glutamyl)-L-amino-acid 5-glutamyltransferase (cyclizing) (rxn01981_c), EC 2.3.2.4
   gamma-Glutamylcysteine -> 5-Oxoproline + L-Cysteine  (cytosol)
   Genes: blab:EYS05_05600

5. L-cysteinylglycine dipeptidase (rxn32991_c), EC 3.4.11.1, 3.4.11.2, 3.4.11.23
   H2O + Cys-Gly <-> Glycine + L-Cysteine  (cytosol)
   Genes: als:DJ013_14210 or nsr:NS506_06936 or nsr:NS506_03168

6. Cytosol Aminopeptidase (rxn31689_c), EC 3.4.11.1, 3.4.11.2, 3.4.11.23
   H2O + R-S-Cysteinylglycine <-> R-S-Alanine + Glycine  (cytosol)
   Genes: als:DJ013_14210 or nsr:NS506_06936 or nsr:NS506_03168

7. (5-L-Glutamyl)-L-amino-acid 5-glutamyltransferase (cyclizing) (rxn06472_c), EC 2.3.2.4
   (5-L-Glutamyl)-L-amino acid <-> 5-Oxoproline + L-Amino acid  (cytosol)
   Genes: blab:EYS05_05600

8. Glutathione:L-Amino-Acid 5-Glutamyltransferase (rxn05952_c), EC 2.3.2.2
   GSH + L-Amino acid <-> (5-L-Glutamyl)-L-amino acid + Cys-Gly  (cytosol)
   Genes: amd:AMED_0106 or nsr:NS506_04142

9. S-adenosylmethioninamine:cadaverine 3-aminopropyltransferase (rxn12049_c), EC 2.5.1.16
   Cadaverine + S-Adenosylmethioninamine <-> Aminopropylcadaverine + H+ + 5-Methylthioadenosine  (cytosol)
   Genes: pus:CKA81_16760 or nsr:NS506_05989

10. Isocitrate Dehydrogenase (Nadp+) (rxn33806_c), EC 1.1.1.42
   NADP + Isocitrate -> NADPH + CO2 + 2-Oxoglutarate  (cytosol)
   Genes: nod:FOH10_25990

11. Glutathione Reductase (Nadph) (rxn32133_c), EC 1.6.4.2, 1.8.1.7
   Oxidized glutathione + NADPH + H+ <-> NADP + 2 GSH  (cytosol)
   Genes: mzh:Mzhil_1631

12. gamma-L-Glutamyl-L-cysteinyl-glycine:spermidine ligase (ADP-forming) (rxn01403_c), EC 6.3.1.8, 6.3.1.9
   ATP + GSH + Spermidine -> Glutathionylspermidine + ADP + Phosphate + H+  (cytosol)
   Genes: hav:AT03_19415

13. gamma-L-Glutamyl-L-cysteinyl-glycine:spermidine amidase (rxn01404_c), EC 3.5.1.-, 3.5.1.78
   H2O + Glutathionylspermidine <-> GSH + Spermidine  (cytosol)
   Genes: hav:AT03_19415

14. GLUTATHIONE PEROXIDASE 6 (rxn33349_c), EC 1.11.1.9
   H2O2 + 2 GSH -> 2 H2O + Oxidized glutathione  (cytosol)
   Genes: nsr:NS506_00433